# Pentose phosphate pathway - Pasteurella multocida subsp. multocida Pm70
KEGG pathway pmu00030
Organism: Pasteurella multocida subsp. multocida Pm70 (Prokaryotes > Bacteria > other Gammaproteobacteria > Pasteurella)
Derived from the reference map by orthology, which does not show that the pathway is active here.
Class: Metabolism > Carbohydrate metabolism

The pentose phosphate pathway is a process of glucose turnover that produces NADPH as reducing equivalents and pentoses as essential parts of nucleotides. There are two different phases in the pathway. One is irreversible oxidative phase in which glucose-6P is converted to ribulose-5P by oxidative decarboxylation, and NADPH is generated. The other is reversible non-oxidative phase in which phosphorylated sugars are interconverted to generate xylulose-5P, ribulose-5P, and ribose-5P. Phosphoribosyl pyrophosphate (PRPP) formed from ribose-5P is an activated compound used in the biosynthesis of histidine and purine/pyrimidine nucleotides. This pathway map also shows the Entner-Doudoroff pathway where 6-P-gluconate is dehydrated and then cleaved into pyruvate and glyceraldehyde-3P.

## Pentose phosphate pathway (Pentose phosphate cycle) (module M00004, complete in this genome)
(1) beta-D-Glucose 6-phosphate => D-Glucono-1,5-lactone 6-phosphate. beta-D-Glucose 6-phosphate + NADP+ <=> D-Glucono-1,5-lactone 6-phosphate + NADPH + H+ (R02736, EC 1.1.1.363, 1.1.1.49). Catalysed by glucose-6-phosphate 1-dehydrogenase: zwf (PM1549). Alternatively: beta-D-Glucose 6-phosphate + NAD+ <=> D-Glucono-1,5-lactone 6-phosphate + NADH + H+ (R10907, EC 1.1.1.363). Catalysed by glucose-6-phosphate 1-dehydrogenase: zwf.
(2) D-Glucono-1,5-lactone 6-phosphate => 6-Phospho-D-gluconate. D-Glucono-1,5-lactone 6-phosphate + H2O <=> 6-Phospho-D-gluconate (R02035, EC 3.1.1.31). Catalysed by 6-phosphogluconolactonase: devB (PM1550).
(3) 6-Phospho-D-gluconate => D-Ribulose 5-phosphate. 6-Phospho-D-gluconate + NADP+ <=> D-Ribulose 5-phosphate + CO2 + NADPH + H+ (R01528, EC 1.1.1.44). Catalysed by 6-phosphogluconate dehydrogenase: gnd (PM1554). Alternatively: 6-Phospho-D-gluconate + NAD+ <=> D-Ribulose 5-phosphate + CO2 + NADH + H+ (R10221, EC 1.1.1.343). Catalysed by 6-phosphogluconate dehydrogenase: gnd.
(4) D-Ribulose 5-phosphate <=> D-Xylulose 5-phosphate (R01529, EC 5.1.3.1). Catalysed by ribulose-phosphate 3-epimerase: dod_1 (PM1280), dod_2 (PM1619).
(5) From the product of step 3: D-Ribulose 5-phosphate <=> D-Ribose 5-phosphate. D-Ribose 5-phosphate <=> D-Ribulose 5-phosphate (R01056, EC 5.3.1.6). Catalysed by ribose 5-phosphate isomerase A: rpiA_2 (PM1670); ribose 5-phosphate isomerase B: rpiA_1 (PM1645).
(6) D-Ribose 5-phosphate + D-Xylulose 5-phosphate <=> Sedoheptulose 7-phosphate + D-Glyceraldehyde 3-phosphate. Sedoheptulose 7-phosphate + D-Glyceraldehyde 3-phosphate <=> D-Ribose 5-phosphate + D-Xylulose 5-phosphate (R01641, EC 2.2.1.1). Catalysed by transketolase: tkt_1 (PM1242), tkt_2 (PM1638).
(7) Sedoheptulose 7-phosphate + D-Glyceraldehyde 3-phosphate <=> D-Erythrose 4-phosphate + D-Fructose 6-phosphate (R08575, EC 2.2.1.2). Catalysed by transaldolase: tal_1 (PM1602), tal_2 (PM1639).
(8) D-Erythrose 4-phosphate + D-Xylulose 5-phosphate <=> D-Fructose 6-phosphate + D-Glyceraldehyde 3-phosphate. D-Fructose 6-phosphate + D-Glyceraldehyde 3-phosphate <=> D-Erythrose 4-phosphate + D-Xylulose 5-phosphate (R01067, EC 2.2.1.1). Catalysed by transketolase: tkt_1, tkt_2.
(9) D-Fructose 6-phosphate <=> alpha-D-Glucose 6-phosphate. alpha-D-Glucose 6-phosphate <=> D-Fructose 6-phosphate (R13199, EC 5.3.1.9). Catalysed by glucose-6-phosphate isomerase: pgi (PM0416).
(10) alpha-D-Glucose 6-phosphate <=> beta-D-Glucose 6-phosphate (R02739, EC 5.3.1.9). Catalysed by glucose-6-phosphate isomerase: pgi.

## Formaldehyde assimilation, ribulose monophosphate pathway (module M00345, partly present)
(1) D-Ribulose 5-phosphate + Formaldehyde <=> D-arabino-Hex-3-ulose 6-phosphate. Reaction R05338. No gene is listed for this step.
(2) D-arabino-Hex-3-ulose 6-phosphate <=> D-Fructose 6-phosphate. Reaction R05339. No gene is listed for this step.
(3) D-Fructose 6-phosphate => D-Fructose 1,6-bisphosphate. ATP + D-Fructose 6-phosphate <=> ADP + D-Fructose 1,6-bisphosphate (R00756, EC 2.7.1.11). Catalysed by 6-phosphofructokinase 1: pfkA (PM0069).
(4) D-Fructose 1,6-bisphosphate <=> D-Glyceraldehyde 3-phosphate. D-Fructose 1,6-bisphosphate <=> Glycerone phosphate + D-Glyceraldehyde 3-phosphate (R01068, EC 4.1.2.13). Catalysed by fructose-bisphosphate aldolase, class II: fbaA (PM1373), fba (PM1861).

## Further reactions
* 2-Dehydro-3-deoxy-6-phospho-D-gluconate <=> D-Glyceraldehyde 3-phosphate + Pyruvate (R05605, EC 4.1.2.14). Catalysed by 2-dehydro-3-deoxyphosphogluconate aldolase / (4S)-4-hydroxy-2-oxoglutarate aldolase: eda (PM0947).
* D-Ribose 5-phosphate <=> 5-Phospho-alpha-D-ribose 1-diphosphate. ATP + D-Ribose 5-phosphate <=> AMP + 5-Phospho-alpha-D-ribose 1-diphosphate (R01049, EC 2.7.6.1). Catalysed by ribose-phosphate pyrophosphokinase: prsA (PM0244).
* D-Fructose 1,6-bisphosphate => D-Fructose 6-phosphate. D-Fructose 1,6-bisphosphate + H2O <=> D-Fructose 6-phosphate + Orthophosphate (R00762, EC 3.1.3.11). Catalysed by fructose-1,6-bisphosphatase II: glpX (PM1482); fructose-1,6-bisphosphatase I: fbp (PM0930).
* alpha-D-Glucose 6-phosphate <=> beta-D-Fructose 6-phosphate (R02740, EC 5.3.1.9). Catalysed by glucose-6-phosphate isomerase: pgi.
* D-Gluconic acid => 6-Phospho-D-gluconate. ATP + D-Gluconic acid <=> ADP + 6-Phospho-D-gluconate (R01737, EC 2.7.1.12). Catalysed by gluconokinase: glk (PM0792).
* D-Glucono-1,5-lactone => D-Gluconic acid. D-Glucono-1,5-lactone + H2O <=> D-Gluconic acid (R01519, EC 3.1.1.17). Catalysed by gluconolactonase: PM1248.
* D-Ribose <=> D-Ribose 5-phosphate. ATP + D-Ribose <=> ADP + D-Ribose 5-phosphate (R01051, EC 2.7.1.15). Catalysed by ribokinase: rbsK (PM0152).
* 2-Deoxy-D-ribose 5-phosphate <=> D-Glyceraldehyde 3-phosphate. 2-Deoxy-D-ribose 5-phosphate <=> D-Glyceraldehyde 3-phosphate + Acetaldehyde (R01066, EC 4.1.2.4). Catalysed by deoxyribose-phosphate aldolase: deoC (PM1343).
* Deoxyribose <=> 2-Deoxy-D-ribose 5-phosphate. 2-Deoxy-D-ribose 5-phosphate + ADP <=> Deoxyribose + ATP (R02750, EC 2.7.1.15). Catalysed by ribokinase: rbsK.

## Modules complete in this genome
* Pentose phosphate pathway (Pentose phosphate cycle) (M00004)
* PRPP biosynthesis, ribose-5P => PRPP (M00005)
* Pentose phosphate pathway, oxidative phase, glucose-6P => ribulose-5P (M00006)
* Pentose phosphate pathway, non-oxidative phase, fructose-6P => ribose-5P (M00007)
